Autophagy - yeast in Rhodotorula toruloides
Subsystem of matlab_r5 (LabFisUFV/lista-GEM), a genome-scale metabolic model of Rhodotorula toruloides. It holds 13 reactions and 6 genes.

reaction | equation | compartment | EC | gene rule | PMID
inositol-1,4,5-triphosphate 6-kinase, nucleus | 1D-myo-inositol 1,4,5-trisphosphate + ATP + H+ => 1D-myo-inositol 1,4,5,6-tetrakisphosphate + ADP | nucleus | 2.7.1.151 | RHTO_06284 | -
inositol-1,4,5,6- tetrakisphosphate 3-kinase, nucleus | 1D-myo-inositol 1,4,5,6-tetrakisphosphate + ATP + H+ => ADP + myo-inositol 1,3,4,5,6-pentakisphosphate | nucleus | 2.7.1.151 | RHTO_06284 | -
inositol-1,4,5-trisphosphate 3-kinase, nucleus | 1D-myo-inositol 1,4,5-trisphosphate + ATP + H+ => 1D-myo-inositol 1,3,4,5-tetrakisphosphate + ADP | nucleus | 2.7.1.151 | RHTO_06284 | -
inositol-1,3,4,5-triphosphate 6-kinase, nucleus | 1D-myo-inositol 1,3,4,5-tetrakisphosphate + ATP + H+ => ADP + myo-inositol 1,3,4,5,6-pentakisphosphate | nucleus | 2.7.1.151 | RHTO_06284 | -
serine palmitotransferase | L-serine + palmitoyl-CoA => 3-ketosphinganine + CO2 + CoA | endoplasmic reticulum | 2.3.1.50 | RHTO_01432 and RHTO_06834 | -
L-aspartate transport | H+ [vacuole] + L-asparagine [vacuole] => H+ [cytoplasm] + L-asparagine [cytoplasm] | several | - | RHTO_03777 or RHTO_04969 | -
L-glutamine transport | H+ [vacuole] + L-glutamine [vacuole] => H+ [cytoplasm] + L-glutamine [cytoplasm] | several | - | RHTO_03777 or RHTO_04969 | -
L-isoleucine transport | L-isoleucine [vacuole] <=> L-isoleucine [cytoplasm] | several | - | RHTO_06993 | -
L-isoleucine transport | H+ [vacuole] + L-isoleucine [vacuole] => H+ [cytoplasm] + L-isoleucine [cytoplasm] | several | - | RHTO_03777 or RHTO_04969 | -
L-leucine transport, vacuoluar | L-leucine [vacuole] <=> L-leucine [cytoplasm] | several | - | RHTO_06993 | -
L-leucine transport, vacuoluar | H+ [vacuole] + L-leucine [vacuole] => H+ [cytoplasm] + L-leucine [cytoplasm] | several | - | RHTO_03777 or RHTO_04969 | -
L-tyrosine transport | L-tyrosine [vacuole] <=> L-tyrosine [cytoplasm] | several | - | RHTO_06993 | -
L-tyrosine transport | H+ [vacuole] + L-tyrosine [vacuole] => H+ [cytoplasm] + L-tyrosine [cytoplasm] | several | - | RHTO_03777 or RHTO_04969 | -